Tyrosine metabolism in Pseudomonas putida KT2440
Subsystem of m9-EX_glc_e7.44-imipenem_7minContext_Model (extrevaro/e-merlin), a genome-scale metabolic model of Pseudomonas putida KT2440. It holds 4 reactions and 4 genes.
The model file names no subsystems; reactions are grouped by the subsystem or pathway that their identifiers have in BiGG, VMH, KEGG or MetaCyc, so a group may be only a fragment of its pathway.

1. 4 Hydroxyphenylpyruvateoxygen oxidoreductase, EC 1.13.11.27
   3-(4-Hydroxyphenyl)pyruvate + O2 => CO2 + Homogentisate C8H7O4  (cytosol)
   Genes: PP_3433

2. Maleylacetoacetate isomerase, EC 5.2.1.2
   4 Maleylacetoacetate C8H6O6 => 4 Fumarylacetoacetate C8H6O6  (cytosol)
   Genes: PP_4619

3. Fumarylacetoacetase, EC 3.7.1.2
   4 Fumarylacetoacetate C8H6O6 + H2O => Acetoacetate + Fumarate + H+  (cytosol)
   Genes: PP_4620

4. 3-Hydroxy-L-tyrosine carboxy-lyase, EC 4.1.1.28
   3,4-Dihydroxy-L-phenylalanine + H+ => CO2 + Dopamine  (cytosol)
   Genes: PP_2552